AGORA2 Eubacterium rectale ERR1022482: Terpenoid backbone biosynthesis
Organism: Eubacterium rectale ERR1022482
14 reactions and 9 genes.

1. 1-deoxy-D-xylulose 5-phosphate synthase, EC 4.1.3.37
   Glyceraldehyde 3-phosphate + H+ + Pyruvate -> CO2 + 1-deoxy-D-xylulose 5-phosphate  (cytosol)
   Genes: ERR1022482.contigs.RAST.CDS.2757 or ERR1022482.contigs.RAST.CDS.2645

2. 1-deoxy-D-xylulose reductoisomerase, reversible, EC 1.1.1.267
   1-deoxy-D-xylulose 5-phosphate + H+ + NADPH <-> 2-C-methyl-D-erythritol 4-phosphate + NADP+  (cytosol)
   Genes: ERR1022482.contigs.RAST.CDS.2709

3. 2-C-methyl-D-erythritol 4-phosphate cytidylyltransferase, EC 2.7.7.60
   2-C-methyl-D-erythritol 4-phosphate + CTP + H+ -> 4-(cytidine 5-diphospho)-2-C-methyl-D-erythritol + Diphosphate  (cytosol)
   Genes: ERR1022482.contigs.RAST.CDS.3414

4. 4-(cytidine 5-diphospho)-2-C-methyl-D-erythritol kinase, EC 2.7.1.148
   4-(cytidine 5-diphospho)-2-C-methyl-D-erythritol + ATP -> 2-phospho-4-(cytidine 5-diphospho)-2-C-methyl-D-erythritol + ADP + H+  (cytosol)
   Genes: ERR1022482.contigs.RAST.CDS.1209

5. 2-C-methyl-D-erythritol 2,4-cyclodiphosphate synthase, EC 4.6.1.12
   2-phospho-4-(cytidine 5-diphospho)-2-C-methyl-D-erythritol -> 2-C-methyl-D-erythritol 2,4-cyclodiphosphate + CMP  (cytosol)
   Genes: ERR1022482.contigs.RAST.CDS.1660

6. 2C-methyl-D-erythritol 2,4 cyclodiphosphate dehydratase, EC 1.17.7.1
   2-C-methyl-D-erythritol 2,4-cyclodiphosphate + NADH -> 1-hydroxy-2-methyl-2-(E)-butenyl 4-diphosphate + H2O + NAD+  (cytosol)
   Genes: ERR1022482.contigs.RAST.CDS.2711

7. 1-hydroxy-2-methyl-2-(E)-butenyl 4-diphosphate reductase (dmpp), EC 1.17.1.2
   1-hydroxy-2-methyl-2-(E)-butenyl 4-diphosphate + H+ + NADH -> Dimethylallyl diphosphate + H2O + NAD+  (cytosol)
   Genes: ERR1022482.contigs.RAST.CDS.2846

8. 4-hydroxy-3-methylbut-2-enyl diphosphate reductase (NADP), reversible, EC 1.17.1.2
   1-hydroxy-2-methyl-2-(E)-butenyl 4-diphosphate + H+ + NADPH <-> Dimethylallyl diphosphate + H2O + NADP+  (cytosol)
   Genes: ERR1022482.contigs.RAST.CDS.2846

9. 1-hydroxy-2-methyl-2-(E)-butenyl 4-diphosphate reductase (ipdp), EC 1.17.1.2
   1-hydroxy-2-methyl-2-(E)-butenyl 4-diphosphate + H+ + NADH -> H2O + Isopentenyl diphosphate + NAD+  (cytosol)
   Genes: ERR1022482.contigs.RAST.CDS.2846

10. geranylgeranyltranstransferase, EC 2.5.1.81
   2-trans,6-trans,10-trans-geranylgeranyl diphosphate(3-) + Isopentenyl diphosphate -> all-trans-Pentaprenyl diphosphate + Diphosphate  (cytosol)
   Genes: ERR1022482.contigs.RAST.CDS.2829

11. trans-pentaprenyltranstransferase, EC 2.5.1.90
   Isopentenyl diphosphate + all-trans-Pentaprenyl diphosphate -> all-trans-Hexaprenyl diphosphate + Diphosphate  (cytosol)
   Genes: ERR1022482.contigs.RAST.CDS.2829

12. trans-hexaprenyltranstransferase, EC 2.5.1.30
   all-trans-Hexaprenyl diphosphate + Isopentenyl diphosphate -> all-trans-Heptaprenyl diphosphate + Diphosphate  (cytosol)
   Genes: ERR1022482.contigs.RAST.CDS.2829 and unknown gene

13. all-trans-Heptaprenyltransferase, EC 2.5.1.90
   all-trans-Heptaprenyl diphosphate + Isopentenyl diphosphate -> all-trans-Octaprenyl diphosphate + Diphosphate  (cytosol)

14. isopentenyl-diphosphateNAD(P)+ oxidoreductase, EC 1.17.1.2
   1-hydroxy-2-methyl-2-(E)-butenyl 4-diphosphate + H+ + NADPH -> H2O + Isopentenyl diphosphate + NADP+  (cytosol)
   Genes: ERR1022482.contigs.RAST.CDS.2846

Genes: ERR1022482.contigs.RAST.CDS.1209, ERR1022482.contigs.RAST.CDS.2846, ERR1022482.contigs.RAST.CDS.2709, ERR1022482.contigs.RAST.CDS.2757, ERR1022482.contigs.RAST.CDS.2645, ERR1022482.contigs.RAST.CDS.2829, ERR1022482.contigs.RAST.CDS.2711, ERR1022482.contigs.RAST.CDS.1660, ERR1022482.contigs.RAST.CDS.3414